Terpenoid backbone biosynthesis - Escherichia coli B REL606
KEGG pathway ebr00900
Organism: Escherichia coli B REL606 (Prokaryotes > Bacteria > Enterobacteria > Escherichia)
Projected from a reference pathway through KEGG orthologs, so not all of it need apply to this organism.
Class: Metabolism > Metabolism of terpenoids and polyketides

Terpenoids, also known as isoprenoids, are a large class of natural products consisting of isoprene (C5) units. There are two biosynthetic pathways, the mevalonate pathway and the non-mevalonate pathway or the MEP/DOXP pathway, for the terpenoid building blocks: isopentenyl diphosphate (IPP) and dimethylallyl diphosphate (DMAPP). The action of prenyltransferases then generates higher-order building blocks: geranyl diphosphate (GPP), farsenyl diphosphate (FPP), and geranylgeranyl diphosphate (GGPP), which are the precursors of monoterpenoids (C10), sesquiterpenoids (C15), and diterpenoids (C20), respectively. Condensation of these building blocks gives rise to the precursors of sterols (C30) and carotenoids (C40). The MEP/DOXP pathway is absent in higher animals and fungi, but in green plants the MEP/DOXP and mevalonate pathways co-exist in separate cellular compartments. The MEP/DOXP pathway, operating in the plastids, is responsible for the formation of essential oil monoterpenes and linalyl acetate, some sesquiterpenes, diterpenes, and carotenoids and phytol. The mevalonate pathway, operating in the cytosol, gives rise to triterpenes, sterols, and most sesquiterpenes.

C5 isoprenoid biosynthesis, non-mevalonate pathway (module M00096, complete in this genome):
1. D-Glyceraldehyde 3-phosphate + Pyruvate <=> 1-Deoxy-D-xylulose 5-phosphate. Pyruvate + D-Glyceraldehyde 3-phosphate <=> 1-Deoxy-D-xylulose 5-phosphate + CO2 (R05636, EC 2.2.1.7). Catalysed by 1-deoxy-D-xylulose-5-phosphate synthase: dxs (ECB_00368).
2. 1-Deoxy-D-xylulose 5-phosphate => 2-C-Methyl-D-erythritol 4-phosphate. 2-C-Methyl-D-erythritol 4-phosphate + NADP+ <=> 1-Deoxy-D-xylulose 5-phosphate + NADPH + H+ (R05688, EC 1.1.1.267). Catalysed by 1-deoxy-D-xylulose-5-phosphate reductoisomerase: ispC (ECB_00171).
3. 2-C-Methyl-D-erythritol 4-phosphate => 4-(Cytidine 5'-diphospho)-2-C-methyl-D-erythritol. 2-C-Methyl-D-erythritol 4-phosphate + CTP <=> 4-(Cytidine 5'-diphospho)-2-C-methyl-D-erythritol + Diphosphate (R05633, EC 2.7.7.60). Catalysed by 2-C-methyl-D-erythritol 4-phosphate cytidylyltransferase: ispD (ECB_02597), ECB_02825.
4. 4-(Cytidine 5'-diphospho)-2-C-methyl-D-erythritol => 2-Phospho-4-(cytidine 5'-diphospho)-2-C-methyl-D-erythritol. 4-(Cytidine 5'-diphospho)-2-C-methyl-D-erythritol + ATP <=> 2-Phospho-4-(cytidine 5'-diphospho)-2-C-methyl-D-erythritol + ADP (R05634, EC 2.7.1.148). Catalysed by 4-diphosphocytidyl-2-C-methyl-D-erythritol kinase: ispE (ECB_01183).
5. 2-Phospho-4-(cytidine 5'-diphospho)-2-C-methyl-D-erythritol => 2-C-Methyl-D-erythritol 2,4-cyclodiphosphate. 2-Phospho-4-(cytidine 5'-diphospho)-2-C-methyl-D-erythritol <=> 2-C-Methyl-D-erythritol 2,4-cyclodiphosphate + CMP (R05637, EC 4.6.1.12). Catalysed by 2-C-methyl-D-erythritol 2,4-cyclodiphosphate synthase: ispF (ECB_02596).
6. 2-C-Methyl-D-erythritol 2,4-cyclodiphosphate => 1-Hydroxy-2-methyl-2-butenyl 4-diphosphate. 2-C-Methyl-D-erythritol 2,4-cyclodiphosphate + 2 Reduced ferredoxin <=> 1-Hydroxy-2-methyl-2-butenyl 4-diphosphate + H2O + 2 Oxidized ferredoxin (R08689, EC 1.17.7.1). Catalysed by (E)-4-hydroxy-3-methylbut-2-enyl-diphosphate synthase: ispG (ECB_02407). Alternatively: 1-Hydroxy-2-methyl-2-butenyl 4-diphosphate + H2O + Oxidized flavodoxin <=> 2-C-Methyl-D-erythritol 2,4-cyclodiphosphate + Reduced flavodoxin (R10859, EC 1.17.7.3). Catalysed by (E)-4-hydroxy-3-methylbut-2-enyl-diphosphate synthase: ispG.
7. 1-Hydroxy-2-methyl-2-butenyl 4-diphosphate => Isopentenyl diphosphate. 1-Hydroxy-2-methyl-2-butenyl 4-diphosphate + 2 Reduced ferredoxin + 2 H+ <=> Isopentenyl diphosphate + 2 Oxidized ferredoxin + H2O (R05884, EC 1.17.7.4). Catalysed by 4-hydroxy-3-methylbut-2-en-1-yl diphosphate reductase: ispH (ECB_00033).
8. Isopentenyl diphosphate <=> Dimethylallyl diphosphate (R01123, EC 5.3.3.2). Catalysed by isopentenyl-diphosphate Delta-isomerase: idi (ECB_02721).

C10-C20 isoprenoid biosynthesis, bacteria (module M00364, complete in this genome):
1. Dimethylallyl diphosphate + Isopentenyl diphosphate => Geranyl diphosphate. Dimethylallyl diphosphate + Isopentenyl diphosphate <=> Diphosphate + Geranyl diphosphate (R01658, EC 2.5.1.1). Catalysed by farnesyl diphosphate synthase: ispA (ECB_00369).
2. Geranyl diphosphate + Isopentenyl diphosphate => trans,trans-Farnesyl diphosphate. Geranyl diphosphate + Isopentenyl diphosphate <=> Diphosphate + trans,trans-Farnesyl diphosphate (R02003, EC 2.5.1.10). Catalysed by farnesyl diphosphate synthase: ispA.
3. trans,trans-Farnesyl diphosphate + Isopentenyl diphosphate => Geranylgeranyl diphosphate. Reaction R02061. No gene is listed for this step.

Further reactions:
* Acetyl-CoA <=> Acetoacetyl-CoA. 2 Acetyl-CoA <=> CoA + Acetoacetyl-CoA (R00238, EC 2.3.1.9). Catalysed by acetyl-CoA C-acetyltransferase: atoB (ECB_02151), yqeF (ECB_02692).
* trans-Anhydromevalonate 5-phosphate => Isopentenyl phosphate. trans-Anhydromevalonate 5-phosphate <=> Isopentenyl phosphate + CO2 (R12895, EC 4.1.1.126). Catalysed by flavin prenyltransferase: ubiX (ECB_02236).
* 1-Hydroxy-2-methyl-2-butenyl 4-diphosphate => Dimethylallyl diphosphate. Dimethylallyl diphosphate + 2 Oxidized ferredoxin + H2O <=> 1-Hydroxy-2-methyl-2-butenyl 4-diphosphate + 2 Reduced ferredoxin + 2 H+ (R08210, EC 1.17.7.4). Catalysed by 4-hydroxy-3-methylbut-2-en-1-yl diphosphate reductase: ispH.
* trans,trans-Farnesyl diphosphate => di-trans,poly-cis-Undecaprenyl diphosphate. trans,trans-Farnesyl diphosphate + 8 Isopentenyl diphosphate <=> di-trans,poly-cis-Undecaprenyl diphosphate + 8 Diphosphate (R06447, EC 2.5.1.31). Catalysed by undecaprenyl diphosphate synthase: uppS (ECB_00172).
* trans,trans-Farnesyl diphosphate => all-trans-Octaprenyl diphosphate. trans,trans-Farnesyl diphosphate + 5 Isopentenyl diphosphate <=> all-trans-Octaprenyl diphosphate + 5 Diphosphate (R09248, EC 2.5.1.90). Catalysed by octaprenyl-diphosphate synthase: ispB (ECB_03052).

Compounds on the reference map, across all species:
Pyruvate; Acetyl-CoA; D-Glyceraldehyde 3-phosphate; Isopentenyl diphosphate; Dimethylallyl diphosphate; Acetoacetyl-CoA; Geranyl diphosphate; Geranylgeranyl diphosphate; (S)-3-Hydroxy-3-methylglutaryl-CoA; (R)-Mevalonate; trans,trans-Farnesyl diphosphate; (R)-5-Phosphomevalonate; (2E,6E)-Farnesol; (R)-5-Diphosphomevalonate; all-trans-Hexaprenyl diphosphate; cis-1,4-Polyisoprene; 2-trans,6-trans-Farnesal; all-trans-Nonaprenyl diphosphate; all-trans-Octaprenyl diphosphate; all-trans-Heptaprenyl diphosphate; Protein C-terminal S-farnesyl-L-cysteine; di-trans,poly-cis-Undecaprenyl diphosphate; Protein C-terminal S-farnesyl-L-cysteine methyl ester; Phytyl diphosphate; ditrans,polycis-Polyprenyl diphosphate; Polyprenol; 2-C-Methyl-D-erythritol 4-phosphate; 4-(Cytidine 5'-diphospho)-2-C-methyl-D-erythritol; 2-Phospho-4-(cytidine 5'-diphospho)-2-C-methyl-D-erythritol; 1-Deoxy-D-xylulose 5-phosphate; 2-C-Methyl-D-erythritol 2,4-cyclodiphosphate; 1-Hydroxy-2-methyl-2-butenyl 4-diphosphate; Isoprene; 2-cis,6-trans-Farnesyl diphosphate; all-trans-Decaprenyl diphosphate; trans,octacis-Decaprenyl diphosphate; Farnesylcysteine; 2-cis,6-cis-Farnesyl diphosphate; tritrans,heptacis-Undecaprenyl diphosphate; trans,polycis-Polyprenyl diphosphate; S-Farnesyl protein; trans,trans-Farnesyl phosphate; Isopentenyl phosphate; (R)-Mevalonate 3-phosphate; (R)-Mevalonate 3,5-bisphosphate; trans-Anhydromevalonate 5-phosphate

Modules complete in this genome:
* C10-C20 isoprenoid biosynthesis, bacteria (M00364)
* C5 isoprenoid biosynthesis, non-mevalonate pathway (M00096)

Related pathways:
* Glycolysis / Gluconeogenesis; Ubiquinone and other terpenoid-quinone biosynthesis; Cysteine and methionine metabolism
